Primary bile acid biosynthesis in Christensenella minuta (metagenomic species pangenome msp_1300c)
Subsystem of Gut microbiome atlas model msp_1300c, a genome-scale metabolic model of Christensenella minuta (metagenomic species pangenome msp_1300c). It holds 4 reactions.
The model file names no subsystems; reactions are grouped by the subsystem or pathway that their identifiers have in BiGG, VMH, KEGG or MetaCyc, so a group may be only a fragment of its pathway.

reaction | equation | compartment | EC | gene rule | PMID
rxn02015: Taurocholate amidohydrolase | H2O + Taurocholate <-> Taurine + Cholate | cytosol | 3.5.1.24 | - | -
rxn02796: chenodeoxycholoyltaurine amidohydrolase | H2O + Taurochenodeoxycholate <-> Taurine + Chenodiol | cytosol | 3.5.1.24, 3.5.1.74 | - | -
rxn02795: Glycochenodeoxycholate amidohydrolase | H2O + Glycochenodeoxycholate <-> Glycine + Chenodiol | cytosol | 3.5.1.24 | - | -
rxn04068: Glycocholate amidohydrolase | H2O + Glycocholate <-> Glycine + Cholate | cytosol | 3.5.1.24 | - | -